One subsystem of EMBL GEMs Novosphingobium aromaticivorans DSM 12444, a genome-scale metabolic model of Novosphingobium aromaticivorans DSM 12444: 13 reactions and 23 genes.
The model file names no subsystems; reactions are grouped by the subsystem or pathway that their identifiers have in BiGG, VMH, KEGG or MetaCyc, so a group may be only a fragment of its pathway.

- Cys-Gly + H2O => L-Cysteine + Glycine in the cytosol. Alanyl aminopeptidase (cys-gly) (EC 3.4.13.18), encoded by WP_011444105.1 or WP_011444549.1 or WP_011444771.1 or WP_011446437.1 or WP_011446907.1.
- O-Acetyl-L-serine + Reduced thioredoxin + Thiosulfate <=> Acetate + L-Cysteine + H+ + Sulfite + Oxidized thioredoxin in the cytosol. Cysteine synthase  Thiosulfate (EC 2.5.1.47, 2.5.1.49, 4.2.99.8), encoded by WP_011445751.1.
- L-Cysteine + H2O => Hydrogen sulfide + Ammonium + Pyruvate in the cytosol. Cysteine Desulfhydrase (EC 4.4.1.8), encoded by WP_011446196.1 or WP_011906750.1.
- O-Acetyl-L-serine + Hydrogen sulfide => Acetate + L-Cysteine + H+ in the cytosol. Cysteine synthase (EC 2.5.1.65), encoded by WP_011444720.1 or WP_011444780.1 or WP_011445751.1.
- L-Cysteine => L-Alanine + Sulfur in the cytosol. Cysteine desulfurase, encoded by WP_011446437.1.
- O-Acetyl-L-serine + Hydrogen sulfide => Acetate + L-Cysteine in the cytosol. Cysteine synthase (EC 2.5.1.47, 2.5.1.65), encoded by WP_011445751.1.
- ATP + GTP + H2O + Sulfate => Adenosine 5'-phosphosulfate + GDP + Phosphate + Diphosphate in the cytosol. Sulfate adenyltransferase (EC 2.7.7.4), encoded by WP_011444905.1 or (WP_011444351.1 and WP_011446889.1) or (WP_011446889.1 and WP_011446890.1).
- Adenosine 5'-phosphosulfate + ATP => ADP + H+ + 3'-Phosphoadenylyl sulfate in the cytosol. Adenylyl-sulfate kinase (EC 2.7.1.25), encoded by WP_011446861.1.
- 3'-Phosphoadenylyl sulfate + Reduced thioredoxin => 2 H+ + Adenosine 3',5'-bisphosphate + Sulfite + Oxidized thioredoxin in the cytosol. Phosphoadenylyl-sulfate reductase (thioredoxin) (EC 1.8.4.8), encoded by WP_011445644.1 or WP_011446202.1.
- H2O + Adenosine 3',5'-bisphosphate => AMP + Phosphate in the cytosol. 3',5'-bisphosphate nucleotidase (EC 3.1.3.7), encoded by WP_011446808.1 or WP_011907010.1.
- Glutaredoxin (reduced) + 3'-Phosphoadenylyl sulfate => Glutaredoxin (oxidized) + 2 H+ + Adenosine 3',5'-bisphosphate + Sulfite in the cytosol. Phosphoadenylyl-sulfate reductase (glutaredoxin) (EC 1.8.4.8), encoded by WP_011446161.1 or WP_041550288.1.
- Acetyl-CoA + L-Serine <=> O-Acetyl-L-serine + CoA in the cytosol. Serine O-acetyltransferase (EC 2.3.1.30), encoded by WP_011444561.1 or WP_083760890.1.
- O-Acetyl-L-serine + Thiosulfate => Acetate + S-Sulfo-L-cysteine in the cytosol. O-acetyl-L-serine sulfhydrylase (EC 2.5.1.47), encoded by WP_011445751.1.

Genes: WP_011446861.1, WP_011445751.1, WP_011444105.1, WP_011444549.1, WP_011444771.1, WP_011446437.1, WP_011446907.1, WP_011446808.1, WP_011907010.1, WP_011446196.1, WP_011906750.1, WP_011444720.1, WP_011444780.1, WP_011445644.1, WP_011446202.1, WP_011446161.1, WP_041550288.1, WP_011444905.1, WP_011444351.1, WP_011446889.1, WP_011446890.1, WP_011444561.1, WP_083760890.1

Subsystem: Cysteine Metabolism